One subsystem of all_models_refined (auz107/DS_Lab), a genome-scale metabolic model of Dehalococcoides mccartyi: 9 reactions and 14 genes.

1. aconitase, EC 4.2.1.3
   Citrate ⇌ Isocitrate  (cytosol)
   Genes: 93 and 94 and 218 and 219

2. isocitrate dehydrogenase NADP
   Isocitrate + NADP+ ⇌ 2 Oxoglutarate + CO2 + Nicotinamide adenine dinucleotide phosphate reduced  (cytosol)
   Genes: 95

3. 2 oxoglutarate synthase
   2 Oxoglutarate + CoA + 2 ferredoxin oxidized 24Fe 4S ⇌ CO2 + 2 ferredoxin reduced 24Fe 4S + H + Succinyl CoA  (cytosol)
   Genes: 181 and 182 and 183 and 184

4. pyruvate synthase
   CoA + 2 ferredoxin oxidized 24Fe 4S + Pyruvate ⇌ Acetyl CoA + CO2 + 2 ferredoxin reduced 24Fe 4S + H  (cytosol)
   Genes: 181 and 182 and 183 and 184

5. succinyl CoA synthetase ADP forming, EC 6.2.1.5
   ATP + CoA + Succinate ⇌ ADP + Phosphate + Succinyl CoA  (cytosol)
   Genes: 419

6. succinate dehydrogenase menaquinone 7, EC 1.3.99.1
   Menaquinone 7 + Succinate ⇌ Fumarate + Menaquinol 7  (cytosol)
   Genes: 420

7. fumarase, EC 4.2.1.2
   Fumarate + H2O ⇌ L Malate  (cytosol)
   Genes: 98 and 97

8. malate dehydrogenase, EC 1.1.1.299, 1.1.1.37
   L Malate + NAD+ ⇌ H + Nicotinamide adenine dinucleotide reduced + Oxaloacetate  (cytosol)
   Genes: 96

9. 2 methylisocitrate hydratase
   cis 2 Methylaconitate + H2O → Methylisocitrate  (cytosol)
   Genes: 93 and 94 and 218 and 219

Subsystem: Citrate Cycle, TCA